Glycerolipid metabolism in Lentilactobacillus parafarraginis DSM 18390 = JCM 14109
Subsystem of Lactobacillus parafarraginis DSM 18390 = JCM 14109 (Tjmoutinho/Lactobacillus), a genome-scale metabolic model of Lentilactobacillus parafarraginis DSM 18390 = JCM 14109. It holds 5 reactions and 17 genes.
The model file names no subsystems; reactions are grouped by the subsystem or pathway that their identifiers have in BiGG, VMH, KEGG or MetaCyc, so a group may be only a fragment of its pathway.

1. glycerol:NAD+ 2-oxidoreductase (rxn00762_c), EC 1.1.1.6
   NAD + Glycerol <-> NADH + H+ + Glycerone  (cytosol)
   Genes: (1423786_._3_._peg_._3225 or 1423786_._3_._peg_._730) or (1423786_._3_._peg_._3225 or 1423786_._3_._peg_._730)

2. ATP:glycerol 3-phosphotransferase (rxn00615_c), EC 2.7.1.30
   ATP + Glycerol <-> ADP + H+ + Glycerol-3-phosphate  (cytosol)
   Genes: 1423786_._3_._peg_._1909 or 1423786_._3_._peg_._2547

3. Glycerol:NAD+ oxidoreductase (rxn00763_c), EC 1.1.1.-, 1.1.1.1, 1.1.1.21
   NAD + Glycerol <-> NADH + H+ + D-Glyceraldehyde  (cytosol)
   Genes: 1423786_._3_._peg_._1731 or 1423786_._3_._peg_._1808 or 1423786_._3_._peg_._1809 or 1423786_._3_._peg_._260 or 1423786_._3_._peg_._2665 or 1423786_._3_._peg_._2666 or 1423786_._3_._peg_._2667 or 1423786_._3_._peg_._2668 or 1423786_._3_._peg_._3024 or 1423786_._3_._peg_._3145

4. D-Glyceraldehyde:NAD+ oxidoreductase (rxn01286_c), EC 1.2.1.3
   H2O + NAD + D-Glyceraldehyde -> NADH + 2 H+ + Glycerate  (cytosol)
   Genes: 1423786_._3_._peg_._1578

5. propane-1,3-diol:NAD+ 1-oxidoreductase (rxn02235_c), EC 1.1.1.202
   NAD + 1,3-Propanediol <-> NADH + H+ + 3-Hydroxypropanal  (cytosol)
   Genes: (1423786_._3_._peg_._2686 or 1423786_._3_._peg_._2687) or (1423786_._3_._peg_._2686 or 1423786_._3_._peg_._2687)